AGORA2 Salmonella enterica subsp enterica serovar Enteritidis str CVM 56 3991: Heme synthesis
Organism: Salmonella enterica subsp enterica serovar Enteritidis str CVM 56 3991
9 reactions and 8 genes.

- Fe2+ + Protoporphyrin -> 2 proton + Protoheme in the cytosol. Ferrochelatase, Cytosol, encoded by SEEE3991_RS30255.
- Farnesyl diphosphate + Water + Protoheme -> Heme O + Diphosphate in the cytosol. Heme O synthase (EC 2.5.1.-), encoded by SEEE3991_RS34020.
- L-Glutamate 1-semialdehyde <-> 5-Amino-4-oxopentanoate in the cytosol. glutamate-1-semialdehyde aminotransferase (EC 5.4.3.8), encoded by SEEE3991_RS28805.
- 2 5-Amino-4-oxopentanoate -> 2 Water + proton + Porphobilinogen in the cytosol. Porphobilinogen Synthase (EC 4.2.1.24), encoded by SEEE3991_RS33680.
- Water + 4 Porphobilinogen -> Hydroxymethylbilane + 4 Ammonium in the cytosol. Hydroxymethylbilane Synthase (EC 2.5.1.61, 4.3.1.8), encoded by SEEE3991_RS25330.
- Hydroxymethylbilane -> Water + Uroporphyrinogen III in the cytosol. Uroporphyrinogen-Iii Synthase (EC 4.2.1.75), encoded by SEEE3991_RS25325.
- 4 proton + Uroporphyrinogen III -> 4 Carbon dioxide + Coproporphyrinogen III in the cytosol. Uroporphyrinogen Decarboxylase (Uroporphyrinogen Iii) (EC 4.1.1.37), encoded by SEEE3991_RS38975.
- Coproporphyrinogen III + 2 proton + O2 -> 2 Carbon dioxide + 2 Water + Protoporphyrinogen IX in the cytosol. Coproporphyrinogen Oxidase (O2 Required) (EC 1.3.3.3), encoded by SEEE3991_RS24955.
- UroporphyrinogenI + 4 proton -> 4 Carbon dioxide + Coproporphyrinogen I in the cytosol. uroporphyrinogen decarboxylase (uroporphyrinogen I) (EC 4.1.1.37), encoded by SEEE3991_RS38975.

Genes: SEEE3991_RS24955, SEEE3991_RS30255, SEEE3991_RS28805, SEEE3991_RS34020, SEEE3991_RS25330, SEEE3991_RS33680, SEEE3991_RS25325, SEEE3991_RS38975